One subsystem of 2702.491 (emmamglass/bacterialvaginosis_interactions), a genome-scale metabolic model of Gardnerella vaginalis: 10 reactions and 9 genes.
The model file names no subsystems; reactions are grouped by the subsystem or pathway that their identifiers have in BiGG, VMH, KEGG or MetaCyc, so a group may be only a fragment of its pathway.
Identifiers like rim:ROI_35740 are KEGG genes, often of other species, which seem to stand in for this genome's matching genes.

1. chitobiose N-acetylglucosaminohydrolase, EC 3.2.1.52
   Chitobiose + H2O ⇌ 2 N-Acetyl-beta-D-glucosamine  (cytosol)
   Genes: rim:ROI_35740 or vig:BKP57_05100

2. N-Acetyl-D-glucosamine 6-phosphate 2-epimerase, EC 5.1.3.9
   N-Acetyl-D-glucosamine 6-phosphate ⇌ N-Acetylmannosamine 6-phosphate  (cytosol)
   Genes: gvg:HMPREF0421_20175

3. UDP-N-acetylmuramate:NADP+ oxidoreductase, EC 1.1.1.158, 1.3.1.98
   UDP-MurNAc + NADP ⇌ NADPH + H+ + UDP-N-acetylglucosamine enolpyruvate  (cytosol)
   Genes: gva:HMPREF0424_0240

4. UDP-N-acetylmuramate:NADP+ oxidoreductase, EC 1.1.1.158, 1.3.1.98
   UDP-MurNAc + NAD ⇌ NADH + H+ + UDP-N-acetylglucosamine enolpyruvate  (cytosol)
   Genes: gva:HMPREF0424_0240

5. N-Acetyl-D-glucosamine-6-phosphate amidohydrolase, EC 3.5.1.25
   H2O + N-Acetyl-D-glucosamine 6-phosphate ⇌ Acetate + D-Glucosamine phosphate  (cytosol)
   Genes: gvg:HMPREF0421_20182

6. Phosphoglucosamine Mutase, EC 5.4.2.10
   D-Glucosamine phosphate ⇌ D-Glucosamine1-phosphate  (cytosol)
   Genes: gva:HMPREF0424_1148

7. Glucosamine-1-Phosphate N-Acetyltransferase, EC 2.3.1.157
   Acetyl-CoA + D-Glucosamine1-phosphate → CoA + H+ + N-Acetyl-D-glucosamine1-phosphate  (cytosol)
   Genes: gva:HMPREF0424_1013

8. Udp-N-Acetylglucosamine Diphosphorylase, EC 2.7.7.23
   N-Acetyl-D-glucosamine1-phosphate + UTP ⇌ PPi + UDP-N-acetylglucosamine  (cytosol)
   Genes: gva:HMPREF0424_1013

9. Phosphoenolpyruvate:Udp-N-Acetyl-D-Glucosamine 1-Carboxyvinyl-Transferase, EC 2.5.1.7
   UDP-N-acetylglucosamine + Phosphoenolpyruvate → UDP-N-acetylglucosamine enolpyruvate + Phosphate  (cytosol)
   Genes: gva:HMPREF0424_0206

10. D-Glucosamine-6-Phosphate Aminohydrolase (Ketol Isomerizing), EC 3.5.99.6
   H2O + D-Glucosamine phosphate ⇌ NH3 + 6-O-phosphonato-beta-D-fructofuranose  (cytosol)
   Genes: gvh:HMPREF9231_0060

Genes: gva:HMPREF0424_1148, rim:ROI_35740, vig:BKP57_05100, gvg:HMPREF0421_20175, gva:HMPREF0424_0206, gva:HMPREF0424_0240, gvh:HMPREF9231_0060, gva:HMPREF0424_1013, gvg:HMPREF0421_20182

Subsystem: Amino sugar and nucleotide sugar metabolism